Cardiolipin Biosynthesis CL(i-12:0/i-13:0/16:0/18:0) (SMP0380819)

Organism: Homo sapiens
Category: Metabolite Pathway / Metabolic

Description
Cardiolipin (CL) is an important component of the inner mitochondrial membrane where it constitutes about 20% of the total lipid composition. It is essential for the optimal function of numerous enzymes that are involved in mitochondrial energy metabolism (Wikipedia). Cardiolipin biosynthesis occurs mainly in the mitochondria, but there also exists an alternative synthesis route for CDP-diacylglycerol that takes place in the endoplasmic reticulum. This second route may supplement this pathway. All membrane-localized enzymes are coloured dark green in the image. First, dihydroxyacetone phosphate (or glycerone phosphate) from glycolysis is used by the cytosolic enzyme glycerol-3-phosphate dehydrogenase [NAD(+)] to synthesize sn-glycerol 3-phosphate. Second, the mitochondrial outer membrane enzyme glycerol-3-phosphate acyltransferase esterifies an acyl-group to the sn-1 position of sn-glycerol 3-phosphate to form 1-acyl-sn-glycerol 3-phosphate (lysophosphatidic acid or LPA). Third, the enzyme 1-acyl-sn-glycerol-3-phosphate acyltransferase converts LPA into phosphatidic acid (PA or 1,2-diacyl-sn-glycerol 3-phosphate) by esterifying an acyl-group to the sn-2 position of the glycerol backbone. PA is then transferred to the inner mitochondrial membrane to continue cardiolipin synthesis. Fourth, magnesium-dependent phosphatidate cytidylyltransferase catalyzes the conversion of PA into CDP-diacylglycerol. Fifth, CDP-diacylglycerol--glycerol-3-phosphate 3-phosphatidyltransferase synthesizes phosphatidylglycerophosphate (PGP). Sixth, phosphatidylglycerophosphatase and protein-tyrosine phosphatase dephosphorylates PGP to form phosphatidylglycerol (PG). Last, cardiolipin synthase catalyzes the synthesis of cardiolipin by transferring a phosphatidyl group from a second CDP-diacylglycerol to PG. It requires a divalent metal cation cofactor.

Reactions among these elements
1. Dihydroxyacetone phosphate + NADH => Glycerol 3-phosphate + NAD; catalyst: Glycerol-3-phosphate dehydrogenase [NAD(+)], cytoplasmic (GPD1)
2. Isododecanoyl-CoA + Glycerol 3-phosphate => Coenzyme A + LysoPA(i-12:0/0:0); catalyst: Glycerol-3-phosphate acyltransferase (GPAM)
3. LysoPA(i-12:0/0:0) + Isotridecanoyl-CoA => PA(i-12:0/i-13:0) + Coenzyme A; catalyst: 1-Acyl-sn-glycerol-3-phosphate acyltransferase epsilon (AGPAT5)
4. Cytidine triphosphate + PA(i-12:0/i-13:0) => Pyrophosphate + CDP-DG(i-12:0/i-13:0); catalyst: Phosphatidate cytidylyltransferase 2 (CDS2)
5. CDP-DG(i-12:0/i-13:0) + Glycerol 3-phosphate => PGP(i-12:0/i-13:0) + Cytidine monophosphate; catalyst: CDP-diacylglycerol--glycerol-3-phosphate 3-phosphatidyltransferase, mitochondrial (PGS1)

Proteins
Glycerol-3-phosphate dehydrogenase [NAD(+)], cytoplasmic (GPD1, P21695); 1-Acyl-sn-glycerol-3-phosphate acyltransferase epsilon (AGPAT5, Q9NUQ2); Phosphatidate cytidylyltransferase 2 (CDS2, O95674); CDP-diacylglycerol--glycerol-3-phosphate 3-phosphatidyltransferase, mitochondrial (PGS1, Q32NB8); Phosphatidylglycerophosphatase and protein-tyrosine phosphatase 1 (PTPMT1, Q8WUK0); Cardiolipin synthase (CRLS1, Q9UJA2); Glycerol-3-phosphate acyltransferase

Genes in the diagram
GPAM

Metabolites
CDP-DG(16:0/18:0); CDP-DG(i-12:0/i-13:0); Coenzyme A; Cytidine monophosphate; Cytidine triphosphate; Dihydroxyacetone phosphate; Glycerol 3-phosphate; Hydrogen Ion; Isododecanoyl-CoA; Isotridecanoyl-CoA; LysoPA(i-12:0/0:0); NAD; NADH; PA(i-12:0/i-13:0); PG(16:0/16:0); PGP(i-12:0/i-13:0); Phosphate; Pyrophosphate; Water

References
PMID 16678169, PMID 21173190, PMID 22409430, PMID 18238778, PMID 16460752, PMID 24549054, PMID 7772607, PMID 14702039, PMID 17974005